One subsystem of AGORA2 Ureaplasma parvum serovar 6 str ATCC 27818, a genome-scale metabolic model of Ureaplasma parvum serovar 6 str ATCC 27818, version 2.01: 5 reactions and 3 genes.

- D-Fructose 1-phosphate <-> Dihydroxyacetone phosphate + D-Glyceraldehyde in the cytosol. D-Fructose 1-Phosphate D-Glyceraldehyde-3-Phosphate-Lyase (EC 4.1.2.13), encoded by UPA6_RS00620.
- D-Fructose 6-phosphate + ITP(3-) <-> D-Fructose 1,6-bisphosphate + proton + IDP(3-) in the cytosol. ITP:D-fructose-6-phosphate 1-phosphotransferase, encoded by UPA6_RS00145.
- D-Mannose 1-phosphate <-> D-Mannose 6-phosphate in the cytosol. Phosphomannomutase (EC 5.4.2.8), encoded by WP_006688793.1.
- D-Fructose 6-phosphate + UTP -> D-Fructose 1,6-bisphosphate + proton + UDP in the cytosol. UTP:D-Fructose-6-Phosphate 1-Phosphotransferase, encoded by UPA6_RS00145.
- D-Tagatose 6-phosphate + UTP <-> proton + D-Tagatose 1,6-biphosphate + UDP in the cytosol. UTP:D-Tagatose 6-phosphate 1-phosphotransferase, encoded by UPA6_RS00145.

Subsystem: Fructose and mannose metabolism